Drug metabolism - cytochrome P450 in Lactiplantibacillus plantarum
Subsystem of Lactobacillus plantarum strain 8 RA-3 (Tjmoutinho/Lactobacillus), a genome-scale metabolic model of Lactiplantibacillus plantarum. It holds 3 reactions and 6 genes.
The model file names no subsystems; reactions are grouped by the subsystem or pathway that their identifiers have in BiGG, VMH, KEGG or MetaCyc, so a group may be only a fragment of its pathway.

1. 4-hydroxy-5-phenyltetrahydro-1,3-oxazin-2-one:NAD+ oxidoreductase (rxn11838_c), EC 1.1.1.1
   NAD + 4-Hydroxy-5-phenyltetrahydro-1,3-oxazin-2-one ⇌ NADH + H+ + 5-Phenyl-1,3-oxazinane-2,4-dione  (cytosol)
   Genes: 1590_._172_._peg_._2102 or 1590_._172_._peg_._2399 or 1590_._172_._peg_._2400 or 1590_._172_._peg_._2974 or 1590_._172_._peg_._676 or 1590_._172_._peg_._852

2. alcophosphamide:NAD+ oxidoreductase (rxn11809_c), EC 1.1.1.1
   NADH + H+ + Aldophosphamide ⇌ NAD + Alcophosphamide  (cytosol)
   Genes: 1590_._172_._peg_._2102 or 1590_._172_._peg_._2399 or 1590_._172_._peg_._2400 or 1590_._172_._peg_._2974 or 1590_._172_._peg_._676 or 1590_._172_._peg_._852

3. 2-phenyl-1,3-propanediol monocarbamate:NAD+ oxidoreductase (rxn11834_c), EC 1.1.1.1
   NAD + 2-Phenyl-1,3-propanediol monocarbamate ⇌ NADH + H+ + 3-Carbamoyl-2-phenylpropionaldehyde  (cytosol)
   Genes: 1590_._172_._peg_._2102 or 1590_._172_._peg_._2399 or 1590_._172_._peg_._2400 or 1590_._172_._peg_._2974 or 1590_._172_._peg_._676 or 1590_._172_._peg_._852